# Cardiolipin Biosynthesis CL(10:0/10:0/11:0/17:0) (SMP0175314, PW177006)

Organism: Homo sapiens
Category: Metabolite Pathway / Metabolic

## Summary
Cardiolipin (CL) is an important component of the inner mitochondrial membrane where it constitutes about 20% of the total lipid composition. It is essential for the optimal function of numerous enzymes that are involved in mitochondrial energy metabolism (Wikipedia). Cardiolipin biosynthesis occurs mainly in the mitochondria, but there also exists an alternative synthesis route for CDP-diacylglycerol that takes place in the endoplasmic reticulum. This second route may supplement this pathway. All membrane-localized enzymes are coloured dark green in the image. First, dihydroxyacetone phosphate (or glycerone phosphate) from glycolysis is used by the cytosolic enzyme glycerol-3-phosphate dehydrogenase [NAD(+)] to synthesize sn-glycerol 3-phosphate. Second, the mitochondrial outer membrane enzyme glycerol-3-phosphate acyltransferase esterifies an acyl-group to the sn-1 position of sn-glycerol 3-phosphate to form 1-acyl-sn-glycerol 3-phosphate (lysophosphatidic acid or LPA). Third, the enzyme 1-acyl-sn-glycerol-3-phosphate acyltransferase converts LPA into phosphatidic acid (PA or 1,2-diacyl-sn-glycerol 3-phosphate) by esterifying an acyl-group to the sn-2 position of the glycerol backbone. PA is then transferred to the inner mitochondrial membrane to continue cardiolipin synthesis. Fourth, magnesium-dependent phosphatidate cytidylyltransferase catalyzes the conversion of PA into CDP-diacylglycerol. Fifth, CDP-diacylglycerol--glycerol-3-phosphate 3-phosphatidyltransferase synthesizes phosphatidylglycerophosphate (PGP). Sixth, phosphatidylglycerophosphatase and protein-tyrosine phosphatase dephosphorylates PGP to form phosphatidylglycerol (PG). Last, cardiolipin synthase catalyzes the synthesis of cardiolipin by transferring a phosphatidyl group from a second CDP-diacylglycerol to PG. It requires a divalent metal cation cofactor.

## Reactions among these elements
1. Dihydroxyacetone phosphate + NADH => Glycerol 3-phosphate + NAD; catalyst: Glycerol-3-phosphate dehydrogenase [NAD(+)], cytoplasmic (GPD1)
2. Decanoyl-CoA + Glycerol 3-phosphate => Coenzyme A + LysoPA(10:0/0:0); catalyst: Glycerol-3-phosphate acyltransferase (GPAM), glycerol-3-phosphate acyltransferase
3. LysoPA(10:0/0:0) + Decanoyl-CoA => Coenzyme A + PA(10:0/10:0); catalyst: 1-Acyl-sn-glycerol-3-phosphate acyltransferase epsilon

## Proteins
Glycerol-3-phosphate dehydrogenase [NAD(+)], cytoplasmic (GPD1, P21695); 1-Acyl-sn-glycerol-3-phosphate acyltransferase epsilon (AGPAT5, Q9NUQ2); Phosphatidate cytidylyltransferase 2 (CDS2, O95674); CDP-diacylglycerol--glycerol-3-phosphate 3-phosphatidyltransferase, mitochondrial (PGS1, Q32NB8); Phosphatidylglycerophosphatase and protein-tyrosine phosphatase 1 (PTPMT1, Q8WUK0); Cardiolipin synthase (CRLS1, Q9UJA2); Glycerol-3-phosphate acyltransferase

## Genes in the diagram
GPAM

## Metabolites
CDP-DG(10:0/10:0); Coenzyme A; Cytidine monophosphate; Cytidine triphosphate; Decanoyl-CoA; Dihydroxyacetone phosphate; Glycerol 3-phosphate; Hydrogen Ion; LysoPA(10:0/0:0); NAD; NADH; PA(10:0/10:0); PG(16:0/16:0); PGP(10:0/10:0); Phosphate; Pyrophosphate; Water

## References
PMID 16678169, PMID 21173190, PMID 22409430, PMID 16460752, PMID 24549054, PMID 7772607, PMID 14702039, PMID 17974005